A KEGG organism pathway
Organism: Lactobacillus helveticus CNRZ32 (Prokaryotes > Bacteria > Bacilli > Lactobacillus) (part 1 of 3)
The steps and any description are KEGG's general ones. This genome's genes are matched to them by orthology.

## Reaction sequence 1
1) Acetyl-[acyl-carrier protein] + Malonyl-[acyl-carrier protein] <=> Acetoacetyl-[acp]. Acetyl-[acyl-carrier protein] + Malonyl-[acyl-carrier protein] <=> Acetoacetyl-[acp] + CO2 + Acyl-carrier protein (R04355, EC 2.3.1.179). Catalysed by 3-oxoacyl-[acyl-carrier-protein] synthase II: fabF (lhe_0287).
2) Acetoacetyl-[acp] <=> (3R)-3-Hydroxybutanoyl-[acyl-carrier protein]. (3R)-3-Hydroxybutanoyl-[acyl-carrier protein] + NADP+ <=> Acetoacetyl-[acp] + NADPH + H+ (R04533, EC 1.1.1.100). Catalysed by 3-oxoacyl-[acyl-carrier protein] reductase: fabG (lhe_0286), lhe_0677.
3) (3R)-3-Hydroxybutanoyl-[acyl-carrier protein] <=> But-2-enoyl-[acyl-carrier protein]. (3R)-3-Hydroxybutanoyl-[acyl-carrier protein] <=> But-2-enoyl-[acyl-carrier protein] + H2O (R04428, EC 4.2.1.59). Catalysed by 3-hydroxyacyl-[acyl-carrier-protein] dehydratase: fabZ1 (lhe_0281), fabZ2 (lhe_0289).
4) But-2-enoyl-[acyl-carrier protein] <=> Butyryl-[acp]. Butyryl-[acp] + NAD+ <=> But-2-enoyl-[acyl-carrier protein] + NADH + H+ (R04429, EC 1.3.1.9). Catalysed by enoyl-[acyl-carrier protein] reductase I: lhe_0293. Alternatively: Butyryl-[acp] + NADP+ <=> But-2-enoyl-[acyl-carrier protein] + NADPH + H+ (R04430, EC 1.3.1.10). Catalysed by enoyl-[acyl-carrier protein] reductase I: lhe_0293.
5) Butyryl-[acp] + Malonyl-[acyl-carrier protein] <=> 3-Oxohexanoyl-[acp]. Butyryl-[acp] + Malonyl-[acyl-carrier protein] <=> 3-Oxohexanoyl-[acp] + CO2 + Acyl-carrier protein (R04952, EC 2.3.1.179). Catalysed by 3-oxoacyl-[acyl-carrier-protein] synthase II: fabF.
6) 3-Oxohexanoyl-[acp] <=> (3R)-3-Hydroxyhexanoyl-[acyl-carrier protein]. (3R)-3-Hydroxyhexanoyl-[acyl-carrier protein] + NADP+ <=> 3-Oxohexanoyl-[acp] + NADPH + H+ (R04953, EC 1.1.1.100). Catalysed by 3-oxoacyl-[acyl-carrier protein] reductase: fabG, lhe_0677.
7) (3R)-3-Hydroxyhexanoyl-[acyl-carrier protein] <=> trans-Hex-2-enoyl-[acp]. (3R)-3-Hydroxyhexanoyl-[acyl-carrier protein] <=> trans-Hex-2-enoyl-[acp] + H2O (R04954, EC 4.2.1.59). Catalysed by 3-hydroxyacyl-[acyl-carrier-protein] dehydratase: fabZ1, fabZ2.
8) trans-Hex-2-enoyl-[acp] <=> Hexanoyl-[acp]. Hexanoyl-[acp] + NAD+ <=> trans-Hex-2-enoyl-[acp] + NADH + H+ (R04955, EC 1.3.1.9). Catalysed by enoyl-[acyl-carrier protein] reductase I: lhe_0293. Alternatively: Hexanoyl-[acp] + NADP+ <=> trans-Hex-2-enoyl-[acp] + NADPH + H+ (R04956, EC 1.3.1.10). Catalysed by enoyl-[acyl-carrier protein] reductase I: lhe_0293.
9) Hexanoyl-[acp] + Malonyl-[acyl-carrier protein] <=> 3-Oxooctanoyl-[acp]. Hexanoyl-[acp] + Malonyl-[acyl-carrier protein] <=> 3-Oxooctanoyl-[acp] + CO2 + Acyl-carrier protein (R04957, EC 2.3.1.179). Catalysed by 3-oxoacyl-[acyl-carrier-protein] synthase II: fabF.
10) 3-Oxooctanoyl-[acp] <=> (3R)-3-Hydroxyoctanoyl-[acyl-carrier protein]. (3R)-3-Hydroxyoctanoyl-[acyl-carrier protein] + NADP+ <=> 3-Oxooctanoyl-[acp] + NADPH + H+ (R04536, EC 1.1.1.100). Catalysed by 3-oxoacyl-[acyl-carrier protein] reductase: fabG, lhe_0677.
11) (3R)-3-Hydroxyoctanoyl-[acyl-carrier protein] <=> trans-Oct-2-enoyl-[acp]. (3R)-3-Hydroxyoctanoyl-[acyl-carrier protein] <=> trans-Oct-2-enoyl-[acp] + H2O (R04537, EC 4.2.1.59). Catalysed by 3-hydroxyacyl-[acyl-carrier-protein] dehydratase: fabZ1, fabZ2.
12) trans-Oct-2-enoyl-[acp] <=> Octanoyl-[acp]. Octanoyl-[acp] + NAD+ <=> trans-Oct-2-enoyl-[acp] + NADH + H+ (R04958, EC 1.3.1.9). Catalysed by enoyl-[acyl-carrier protein] reductase I: lhe_0293. Alternatively: Octanoyl-[acp] + NADP+ <=> trans-Oct-2-enoyl-[acp] + NADPH + H+ (R04959, EC 1.3.1.10). Catalysed by enoyl-[acyl-carrier protein] reductase I: lhe_0293.
13) Octanoyl-[acp] + Malonyl-[acyl-carrier protein] <=> 3-Oxodecanoyl-[acp]. Octanoyl-[acp] + Malonyl-[acyl-carrier protein] <=> 3-Oxodecanoyl-[acp] + CO2 + Acyl-carrier protein (R04960, EC 2.3.1.179). Catalysed by 3-oxoacyl-[acyl-carrier-protein] synthase II: fabF.
14) 3-Oxodecanoyl-[acp] <=> (3R)-3-Hydroxydecanoyl-[acyl-carrier protein]. (3R)-3-Hydroxydecanoyl-[acyl-carrier protein] + NADP+ <=> 3-Oxodecanoyl-[acp] + NADPH (R04534, EC 1.1.1.100). Catalysed by 3-oxoacyl-[acyl-carrier protein] reductase: fabG, lhe_0677.
15) (3R)-3-Hydroxydecanoyl-[acyl-carrier protein] <=> trans-Dec-2-enoyl-[acp]. (3R)-3-Hydroxydecanoyl-[acyl-carrier protein] <=> trans-Dec-2-enoyl-[acp] + H2O (R04535, EC 4.2.1.59). Catalysed by 3-hydroxyacyl-[acyl-carrier-protein] dehydratase: fabZ1, fabZ2.
16) trans-Dec-2-enoyl-[acp] <=> Decanoyl-[acp]. Decanoyl-[acp] + NAD+ <=> trans-Dec-2-enoyl-[acp] + NADH + H+ (R04961, EC 1.3.1.9). Catalysed by enoyl-[acyl-carrier protein] reductase I: lhe_0293. Alternatively: Decanoyl-[acp] + NADP+ <=> trans-Dec-2-enoyl-[acp] + NADPH + H+ (R04962, EC 1.3.1.10). Catalysed by enoyl-[acyl-carrier protein] reductase I: lhe_0293.
17) Decanoyl-[acp] + Malonyl-[acyl-carrier protein] <=> 3-Oxododecanoyl-[acp]. Decanoyl-[acp] + Malonyl-[acyl-carrier protein] <=> 3-Oxododecanoyl-[acp] + CO2 + Acyl-carrier protein (R04963, EC 2.3.1.179). Catalysed by 3-oxoacyl-[acyl-carrier-protein] synthase II: fabF.
18) 3-Oxododecanoyl-[acp] <=> (3R)-3-Hydroxydodecanoyl-[acyl-carrier protein]. (3R)-3-Hydroxydodecanoyl-[acyl-carrier protein] + NADP+ <=> 3-Oxododecanoyl-[acp] + NADPH + H+ (R04964, EC 1.1.1.100). Catalysed by 3-oxoacyl-[acyl-carrier protein] reductase: fabG, lhe_0677.
19) (3R)-3-Hydroxydodecanoyl-[acyl-carrier protein] <=> trans-Dodec-2-enoyl-[acp]. (3R)-3-Hydroxydodecanoyl-[acyl-carrier protein] <=> trans-Dodec-2-enoyl-[acp] + H2O (R04965, EC 4.2.1.59). Catalysed by 3-hydroxyacyl-[acyl-carrier-protein] dehydratase: fabZ1, fabZ2.
20) trans-Dodec-2-enoyl-[acp] <=> Dodecanoyl-[acyl-carrier protein]. Dodecanoyl-[acyl-carrier protein] + NAD+ <=> trans-Dodec-2-enoyl-[acp] + NADH + H+ (R04724, EC 1.3.1.9). Catalysed by enoyl-[acyl-carrier protein] reductase I: lhe_0293. Alternatively: Dodecanoyl-[acyl-carrier protein] + NADP+ <=> trans-Dodec-2-enoyl-[acp] + NADPH + H+ (R04725, EC 1.3.1.10). Catalysed by enoyl-[acyl-carrier protein] reductase I: lhe_0293.
21) Dodecanoyl-[acyl-carrier protein] + Malonyl-[acyl-carrier protein] <=> 3-Oxotetradecanoyl-[acp]. Dodecanoyl-[acyl-carrier protein] + Malonyl-[acyl-carrier protein] <=> 3-Oxotetradecanoyl-[acp] + CO2 + Acyl-carrier protein (R04726, EC 2.3.1.179). Catalysed by 3-oxoacyl-[acyl-carrier-protein] synthase II: fabF.
22) 3-Oxotetradecanoyl-[acp] <=> (3R)-3-Hydroxytetradecanoyl-[acyl-carrier protein]. (3R)-3-Hydroxytetradecanoyl-[acyl-carrier protein] + NADP+ <=> 3-Oxotetradecanoyl-[acp] + NADPH + H+ (R04566, EC 1.1.1.100). Catalysed by 3-oxoacyl-[acyl-carrier protein] reductase: fabG, lhe_0677.
23) (3R)-3-Hydroxytetradecanoyl-[acyl-carrier protein] <=> trans-Tetradec-2-enoyl-[acp]. (3R)-3-Hydroxytetradecanoyl-[acyl-carrier protein] <=> trans-Tetradec-2-enoyl-[acp] + H2O (R04568, EC 4.2.1.59). Catalysed by 3-hydroxyacyl-[acyl-carrier-protein] dehydratase: fabZ1, fabZ2.
24) trans-Tetradec-2-enoyl-[acp] <=> Tetradecanoyl-[acp]. Tetradecanoyl-[acp] + NAD+ <=> trans-Tetradec-2-enoyl-[acp] + NADH + H+ (R04966, EC 1.3.1.9). Catalysed by enoyl-[acyl-carrier protein] reductase I: lhe_0293. Alternatively: Tetradecanoyl-[acp] + NADP+ <=> trans-Tetradec-2-enoyl-[acp] + NADPH + H+ (R04967, EC 1.3.1.10). Catalysed by enoyl-[acyl-carrier protein] reductase I: lhe_0293.
25) Tetradecanoyl-[acp] + Malonyl-[acyl-carrier protein] <=> 3-Oxohexadecanoyl-[acp]. Tetradecanoyl-[acp] + Malonyl-[acyl-carrier protein] <=> 3-Oxohexadecanoyl-[acp] + CO2 + Acyl-carrier protein (R04968, EC 2.3.1.179). Catalysed by 3-oxoacyl-[acyl-carrier-protein] synthase II: fabF.
26) 3-Oxohexadecanoyl-[acp] <=> (3R)-3-Hydroxypalmitoyl-[acyl-carrier protein]. (3R)-3-Hydroxypalmitoyl-[acyl-carrier protein] + NADP+ <=> 3-Oxohexadecanoyl-[acp] + NADPH + H+ (R04543, EC 1.1.1.100). Catalysed by 3-oxoacyl-[acyl-carrier protein] reductase: fabG, lhe_0677.
27) (3R)-3-Hydroxypalmitoyl-[acyl-carrier protein] <=> trans-Hexadec-2-enoyl-[acp]. (3R)-3-Hydroxypalmitoyl-[acyl-carrier protein] <=> trans-Hexadec-2-enoyl-[acp] + H2O (R04544, EC 4.2.1.59). Catalysed by 3-hydroxyacyl-[acyl-carrier-protein] dehydratase: fabZ1, fabZ2.
28) trans-Hexadec-2-enoyl-[acp] <=> Hexadecanoyl-[acp]. Hexadecanoyl-[acp] + NAD+ <=> trans-Hexadec-2-enoyl-[acp] + NADH + H+ (R04969, EC 1.3.1.9). Catalysed by enoyl-[acyl-carrier protein] reductase I: lhe_0293. Alternatively: Hexadecanoyl-[acp] + NADP+ <=> trans-Hexadec-2-enoyl-[acp] + NADPH + H+ (R04970, EC 1.3.1.10). Catalysed by enoyl-[acyl-carrier protein] reductase I: lhe_0293.

## Reaction sequence 2 (genes listed for only part of it)
1) GTP <=> Formamidopyrimidine nucleoside triphosphate. GTP + H2O <=> Formamidopyrimidine nucleoside triphosphate (R00428, EC 3.5.4.16). Catalysed by GTP cyclohydrolase IA: lhe_1095.
2) Formamidopyrimidine nucleoside triphosphate <=> 2,5-Diaminopyrimidine nucleoside triphosphate. Formamidopyrimidine nucleoside triphosphate + H2O <=> 2,5-Diaminopyrimidine nucleoside triphosphate + Formate (R05046, EC 3.5.4.16). Catalysed by GTP cyclohydrolase IA: lhe_1095.
3) 2,5-Diaminopyrimidine nucleoside triphosphate <=> 2,5-Diamino-6-(5'-triphosphoryl-3',4'-trihydroxy-2'-oxopentyl)-amino-4-oxopyrimidine (R05048, EC 3.5.4.16). Catalysed by GTP cyclohydrolase IA: lhe_1095.
4) 2,5-Diamino-6-(5'-triphosphoryl-3',4'-trihydroxy-2'-oxopentyl)-amino-4-oxopyrimidine <=> 7,8-Dihydroneopterin 3'-triphosphate. 7,8-Dihydroneopterin 3'-triphosphate + H2O <=> 2,5-Diamino-6-(5'-triphosphoryl-3',4'-trihydroxy-2'-oxopentyl)-amino-4-oxopyrimidine (R04639, EC 3.5.4.16). Catalysed by GTP cyclohydrolase IA: lhe_1095.
5) 7,8-Dihydroneopterin 3'-triphosphate <=> Dihydroneopterin phosphate. 7,8-Dihydroneopterin 3'-triphosphate + H2O <=> Dihydroneopterin phosphate + Diphosphate (R04638, EC 3.6.1.67). Catalysed by dihydroneopterin triphosphate pyrophosphohydrolase: lhe_1098.
6) Dihydroneopterin phosphate <=> 7,8-Dihydroneopterin. Reaction R04621. No gene is listed for this step.
7) 7,8-Dihydroneopterin <=> 6-(Hydroxymethyl)-7,8-dihydropterin. 7,8-Dihydroneopterin <=> Glycolaldehyde + 6-(Hydroxymethyl)-7,8-dihydropterin (R03504, EC 4.1.2.25). Catalysed by 7,8-dihydroneopterin aldolase/epimerase/oxygenase: lhe_1094.
8) 6-(Hydroxymethyl)-7,8-dihydropterin <=> 6-Hydroxymethyl-7,8-dihydropterin diphosphate. ATP + 6-(Hydroxymethyl)-7,8-dihydropterin <=> AMP + 6-Hydroxymethyl-7,8-dihydropterin diphosphate (R03503, EC 2.7.6.3). Catalysed by 2-amino-4-hydroxy-6-hydroxymethyldihydropteridine diphosphokinase: lhe_1095.
9) From the product of step 7: 6-(Hydroxymethyl)-7,8-dihydropterin <=> Dihydropteroate. 6-(Hydroxymethyl)-7,8-dihydropterin + 4-Aminobenzoate <=> Dihydropteroate + H2O (R03066, EC 2.5.1.15). Catalysed by dihydropteroate synthase: lhe_1097.
10) From the product of step 8: 6-Hydroxymethyl-7,8-dihydropterin diphosphate <=> Dihydropteroate. 6-Hydroxymethyl-7,8-dihydropterin diphosphate + 4-Aminobenzoate <=> Diphosphate + Dihydropteroate (R03067, EC 2.5.1.15). Catalysed by dihydropteroate synthase: lhe_1097.
11) Dihydropteroate <=> Dihydrofolate. ATP + Dihydropteroate + L-Glutamate <=> ADP + Orthophosphate + Dihydrofolate (R02237, EC 6.3.2.12, 6.3.2.17). Catalysed by dihydrofolate synthase / folylpolyglutamate synthase: lhe_0812, lhe_1096.
12) Dihydrofolate <=> Tetrahydrofolate. Tetrahydrofolate + NAD+ <=> Dihydrofolate + NADH + H+ (R00936, EC 1.5.1.3). Catalysed by dihydrofolate reductase: lhe_0902. Alternatively: Tetrahydrofolate + NADP+ <=> Dihydrofolate + NADPH + H+ (R00939, EC 1.5.1.3). Catalysed by dihydrofolate reductase: lhe_0902.

## Reaction sequence 3 (genes listed for only part of it)
1) L-Aspartate <=> 4-Phospho-L-aspartate. ATP + L-Aspartate <=> ADP + 4-Phospho-L-aspartate (R00480, EC 2.7.2.4). Catalysed by aspartate kinase: lhe_0868.
2) 4-Phospho-L-aspartate <=> L-Aspartate 4-semialdehyde. L-Aspartate 4-semialdehyde + Orthophosphate + NADP+ <=> 4-Phospho-L-aspartate + NADPH + H+ (R02291, EC 1.2.1.11). Catalysed by aspartate-semialdehyde dehydrogenase: lhe_0875.
3) L-Aspartate 4-semialdehyde <=> (2S,4S)-4-Hydroxy-2,3,4,5-tetrahydrodipicolinate. L-Aspartate 4-semialdehyde + Pyruvate <=> (2S,4S)-4-Hydroxy-2,3,4,5-tetrahydrodipicolinate + H2O (R10147, EC 4.3.3.7). Catalysed by 4-hydroxy-tetrahydrodipicolinate synthase: dapA (lhe_0872).
4) (2S,4S)-4-Hydroxy-2,3,4,5-tetrahydrodipicolinate <=> 2,3,4,5-Tetrahydrodipicolinate. 2,3,4,5-Tetrahydrodipicolinate + NAD+ + H2O <=> (2S,4S)-4-Hydroxy-2,3,4,5-tetrahydrodipicolinate + NADH + H+ (R04198, EC 1.17.1.8). Catalysed by 4-hydroxy-tetrahydrodipicolinate reductase: dapB (lhe_0873). Alternatively: 2,3,4,5-Tetrahydrodipicolinate + NADP+ + H2O <=> (2S,4S)-4-Hydroxy-2,3,4,5-tetrahydrodipicolinate + NADPH + H+ (R04199, EC 1.17.1.8). Catalysed by 4-hydroxy-tetrahydrodipicolinate reductase: dapB.
5) 2,3,4,5-Tetrahydrodipicolinate <=> N-Acetyl-L-2-amino-6-oxopimelate. 2,3,4,5-Tetrahydrodipicolinate + Acetyl-CoA + H2O <=> N-Acetyl-L-2-amino-6-oxopimelate + CoA (R04364, EC 2.3.1.89). Catalysed by tetrahydrodipicolinate N-acetyltransferase: dapD (lhe_0870).
6) N-Acetyl-L-2-amino-6-oxopimelate <=> N6-Acetyl-LL-2,6-diaminoheptanedioate. Reaction R04467. No gene is listed for this step.
7) N6-Acetyl-LL-2,6-diaminoheptanedioate <=> LL-2,6-Diaminoheptanedioate. N6-Acetyl-LL-2,6-diaminoheptanedioate + H2O <=> Acetate + LL-2,6-Diaminoheptanedioate (R02733, EC 3.5.1.47). Catalysed by N-acetyldiaminopimelate deacetylase: lhe_0871.
8) LL-2,6-Diaminoheptanedioate <=> meso-2,6-Diaminoheptanedioate (R02735, EC 5.1.1.7). Catalysed by diaminopimelate epimerase: dapF (lhe_0867).
9) meso-2,6-Diaminoheptanedioate <=> L-Lysine. meso-2,6-Diaminoheptanedioate <=> L-Lysine + CO2 (R00451, EC 4.1.1.20). Catalysed by diaminopimelate decarboxylase: lysA (lhe_0869).

## Reaction sequence 4
1) D-Fructose 6-phosphate <=> D-Glucosamine 6-phosphate. L-Glutamine + D-Fructose 6-phosphate <=> L-Glutamate + D-Glucosamine 6-phosphate (R00768, EC 2.6.1.16). Catalysed by glutamine---fructose-6-phosphate transaminase (isomerizing): lhe_0499.
2) D-Glucosamine 6-phosphate <=> alpha-D-Glucosamine 1-phosphate. alpha-D-Glucosamine 1-phosphate <=> D-Glucosamine 6-phosphate (R02060, EC 5.4.2.10). Catalysed by phosphoglucosamine mutase: lhe_0724.
3) alpha-D-Glucosamine 1-phosphate <=> N-Acetyl-alpha-D-glucosamine 1-phosphate. Acetyl-CoA + alpha-D-Glucosamine 1-phosphate <=> CoA + N-Acetyl-alpha-D-glucosamine 1-phosphate (R05332, EC 2.3.1.157). Catalysed by bifunctional UDP-N-acetylglucosamine pyrophosphorylase / glucosamine-1-phosphate N-acetyltransferase: lhe_1852.
4) N-Acetyl-alpha-D-glucosamine 1-phosphate <=> UDP-N-acetyl-alpha-D-glucosamine. UTP + N-Acetyl-alpha-D-glucosamine 1-phosphate <=> Diphosphate + UDP-N-acetyl-alpha-D-glucosamine (R00416, EC 2.7.7.23). Catalysed by bifunctional UDP-N-acetylglucosamine pyrophosphorylase / glucosamine-1-phosphate N-acetyltransferase: lhe_1852.
5) UDP-N-acetyl-alpha-D-glucosamine <=> UDP-N-acetyl-3-(1-carboxyvinyl)-D-glucosamine. Phosphoenolpyruvate + UDP-N-acetyl-alpha-D-glucosamine <=> UDP-N-acetyl-3-(1-carboxyvinyl)-D-glucosamine + Orthophosphate (R00660, EC 2.5.1.7). Catalysed by UDP-N-acetylglucosamine 1-carboxyvinyltransferase: lhe_1840.
6) UDP-N-acetyl-3-(1-carboxyvinyl)-D-glucosamine <=> UDP-N-acetylmuramate. UDP-N-acetylmuramate + NAD+ <=> UDP-N-acetyl-3-(1-carboxyvinyl)-D-glucosamine + NADH + H+ (R03191, EC 1.3.1.98). Catalysed by UDP-N-acetylmuramate dehydrogenase: lhe_0717. Alternatively: UDP-N-acetylmuramate + NADP+ <=> UDP-N-acetyl-3-(1-carboxyvinyl)-D-glucosamine + NADPH + H+ (R03192, EC 1.3.1.98). Catalysed by UDP-N-acetylmuramate dehydrogenase: lhe_0717.

## Reaction sequence 5
1) Glycerone phosphate <=> D-Glyceraldehyde 3-phosphate. D-Glyceraldehyde 3-phosphate <=> Glycerone phosphate (R01015, EC 5.3.1.1). Catalysed by triosephosphate isomerase (TIM): lhe_0710.
2) D-Glyceraldehyde 3-phosphate <=> 3-Phospho-D-glyceroyl phosphate. D-Glyceraldehyde 3-phosphate + Orthophosphate + NAD+ <=> 3-Phospho-D-glyceroyl phosphate + NADH + H+ (R01061, EC 1.2.1.12). Catalysed by glyceraldehyde 3-phosphate dehydrogenase (phosphorylating): lhe_0708.
3) 3-Phospho-D-glyceroyl phosphate <=> 3-Phospho-D-glycerate. ATP + 3-Phospho-D-glycerate <=> ADP + 3-Phospho-D-glyceroyl phosphate (R01512, EC 2.7.2.3). Catalysed by phosphoglycerate kinase: lhe_0709.
4) 3-Phospho-D-glycerate <=> 2-Phospho-D-glycerate. 2-Phospho-D-glycerate <=> 3-Phospho-D-glycerate (R01518, EC 5.4.2.11). Catalysed by 2,3-bisphosphoglycerate-dependent phosphoglycerate mutase: lhe_1740, lhe_1887.
5) 2-Phospho-D-glycerate <=> Phosphoenolpyruvate. 2-Phospho-D-glycerate <=> Phosphoenolpyruvate + H2O (R00658, EC 4.2.1.11). Catalysed by enolase 1/2/3: lhe_0896.
6) Phosphoenolpyruvate <=> Pyruvate. ATP + Pyruvate <=> ADP + Phosphoenolpyruvate (R00200, EC 2.7.1.40). Catalysed by pyruvate kinase: lhe_0957.

## Reaction sequence 6
1) beta-D-Glucose 6-phosphate <=> D-Glucono-1,5-lactone 6-phosphate. beta-D-Glucose 6-phosphate + NADP+ <=> D-Glucono-1,5-lactone 6-phosphate + NADPH + H+ (R02736, EC 1.1.1.363, 1.1.1.49). Catalysed by glucose-6-phosphate 1-dehydrogenase: lhe_1667. Alternatively: beta-D-Glucose 6-phosphate + NAD+ <=> D-Glucono-1,5-lactone 6-phosphate + NADH + H+ (R10907, EC 1.1.1.363). Catalysed by glucose-6-phosphate 1-dehydrogenase: lhe_1667.
2) D-Glucono-1,5-lactone 6-phosphate <=> 6-Phospho-D-gluconate. D-Glucono-1,5-lactone 6-phosphate + H2O <=> 6-Phospho-D-gluconate (R02035, EC 3.1.1.31). Catalysed by 6-phosphogluconolactonase: lhe_0668.
3) 6-Phospho-D-gluconate <=> D-Ribulose 5-phosphate. 6-Phospho-D-gluconate + NADP+ <=> D-Ribulose 5-phosphate + CO2 + NADPH + H+ (R01528, EC 1.1.1.44). Catalysed by 6-phosphogluconate dehydrogenase: lhe_1923. Alternatively: 6-Phospho-D-gluconate + NAD+ <=> D-Ribulose 5-phosphate + CO2 + NADH + H+ (R10221, EC 1.1.1.343). Catalysed by 6-phosphogluconate dehydrogenase: lhe_1923.

## Reaction sequence 7
1) Pantothenate <=> D-4'-Phosphopantothenate. ATP + Pantothenate <=> ADP + D-4'-Phosphopantothenate (R03018, EC 2.7.1.33). Catalysed by type I pantothenate kinase: lhe_0455.
2) D-4'-Phosphopantothenate <=> (R)-4'-Phosphopantothenoyl-L-cysteine. CTP + D-4'-Phosphopantothenate + L-Cysteine <=> CMP + Diphosphate + (R)-4'-Phosphopantothenoyl-L-cysteine (R04231, EC 6.3.2.5). Catalysed by phosphopantothenoylcysteine decarboxylase / phosphopantothenate---cysteine ligase: lhe_0940.
3) (R)-4'-Phosphopantothenoyl-L-cysteine <=> Pantetheine 4'-phosphate. (R)-4'-Phosphopantothenoyl-L-cysteine <=> Pantetheine 4'-phosphate + CO2 (R03269, EC 4.1.1.36). Catalysed by phosphopantothenoylcysteine decarboxylase / phosphopantothenate---cysteine ligase: lhe_0940.
4) Pantetheine 4'-phosphate <=> Dephospho-CoA. ATP + Pantetheine 4'-phosphate <=> Diphosphate + Dephospho-CoA (R03035, EC 2.7.7.3). Catalysed by pantetheine-phosphate adenylyltransferase: lhe_0853.
5) Dephospho-CoA <=> CoA. ATP + Dephospho-CoA <=> ADP + CoA (R00130, EC 2.7.1.24). Catalysed by dephospho-CoA kinase: lhe_1493.

## Reaction sequence 8
1) Tetrahydrofolate <=> 5,10-Methylenetetrahydrofolate. 5,10-Methylenetetrahydrofolate + Glycine + H2O <=> Tetrahydrofolate + L-Serine (R00945, EC 2.1.2.1). Catalysed by glycine hydroxymethyltransferase: lhe_1825.
2) 5,10-Methylenetetrahydrofolate <=> 5,10-Methenyltetrahydrofolate. 5,10-Methylenetetrahydrofolate + NADP+ <=> 5,10-Methenyltetrahydrofolate + NADPH (R01220, EC 1.5.1.5). Catalysed by methylenetetrahydrofolate dehydrogenase (NADP+) / methenyltetrahydrofolate cyclohydrolase: lhe_1337, lhe_1338.
3) 5,10-Methenyltetrahydrofolate <=> 10-Formyltetrahydrofolate. 5,10-Methenyltetrahydrofolate + H2O <=> 10-Formyltetrahydrofolate + H+ (R01655, EC 3.5.4.9). Catalysed by methylenetetrahydrofolate dehydrogenase (NADP+) / methenyltetrahydrofolate cyclohydrolase: lhe_1337, lhe_1338.
4) 10-Formyltetrahydrofolate <=> Tetrahydrofolate. Tetrahydrofolate + Formate + ATP <=> ADP + Orthophosphate + 10-Formyltetrahydrofolate (R00943, EC 6.3.4.3). Catalysed by formate--tetrahydrofolate ligase: lhe_1141, lhe_1433.

## Reaction sequence 9
1) D-Galactose <=> alpha-D-Galactose (R10619, EC 5.1.3.3). Catalysed by aldose 1-epimerase: lhe_1408.
2) alpha-D-Galactose <=> alpha-D-Galactose 1-phosphate. ATP + alpha-D-Galactose <=> ADP + alpha-D-Galactose 1-phosphate (R01092, EC 2.7.1.6). Catalysed by galactokinase: lhe_1410.
3) alpha-D-Galactose 1-phosphate + UDP-glucose <=> UDP-alpha-D-galactose + D-Glucose 1-phosphate. UDP-glucose + alpha-D-Galactose 1-phosphate <=> D-Glucose 1-phosphate + UDP-alpha-D-galactose (R00955, EC 2.7.7.12). Catalysed by UDPglucose--hexose-1-phosphate uridylyltransferase: lhe_1409.
4) UDP-alpha-D-galactose <=> UDP-glucose. UDP-glucose <=> UDP-alpha-D-galactose (R00291, EC 5.1.3.2). Catalysed by UDP-glucose 4-epimerase: lhe_1444.

## Reaction sequence 10 (genes listed for only part of it)
1) Acetyl-CoA <=> Malonyl-CoA. ATP + Acetyl-CoA + HCO3- <=> ADP + Orthophosphate + Malonyl-CoA (R00742, EC 6.4.1.2). Catalysed by acetyl-CoA carboxylase, biotin carboxylase subunit: lhe_0290; acetyl-CoA carboxylase carboxyl transferase subunit alpha: lhe_0292; acetyl-CoA carboxylase carboxyl transferase subunit beta: lhe_0291; acetyl-CoA carboxylase biotin carboxyl carrier protein: lhe_0288.
2) Malonyl-CoA <=> Malonyl-[acyl-carrier protein]. Malonyl-CoA + Acyl-carrier protein <=> CoA + Malonyl-[acyl-carrier protein] (R01626, EC 2.3.1.39). Catalysed by [acyl-carrier-protein] S-malonyltransferase: fabD (lhe_0285).
3) From the substrate of step 1: Acetyl-CoA <=> Acetyl-[acyl-carrier protein]. Reaction R01624. No gene is listed for this step.
4) Acetyl-[acyl-carrier protein] + Malonyl-[acyl-carrier protein] <=> Acetoacetyl-[acp]. Reaction R04355 (fabF), as in step 1 of reaction sequence 1.
* Alternative to steps 3-4: Acetyl-CoA + Malonyl-[acyl-carrier protein] <=> Acetoacetyl-[acp]. Acetyl-CoA + Malonyl-[acyl-carrier protein] <=> Acetoacetyl-[acp] + CoA + CO2 (R10707, EC 2.3.1.180). Catalysed by 3-oxoacyl-[acyl-carrier-protein] synthase III: fabH (lhe_0283).

## Reaction sequence 11
1) D-Glucose 1-phosphate <=> dTDP-glucose. dTTP + D-Glucose 1-phosphate <=> Diphosphate + dTDP-glucose (R02328, EC 2.7.7.24). Catalysed by glucose-1-phosphate thymidylyltransferase: lhe_0428.
2) dTDP-glucose <=> dTDP-4-oxo-6-deoxy-D-glucose. dTDP-glucose <=> dTDP-4-oxo-6-deoxy-D-glucose + H2O (R06513, EC 4.2.1.46). Catalysed by dTDP-glucose 4,6-dehydratase: lhe_0427.
3) dTDP-4-oxo-6-deoxy-D-glucose <=> dTDP-4-dehydro-beta-L-rhamnose (R06514, EC 5.1.3.13). Catalysed by dTDP-4-dehydrorhamnose 3,5-epimerase: lhe_0429.
4) dTDP-4-dehydro-beta-L-rhamnose <=> dTDP-L-rhamnose. dTDP-L-rhamnose + NADP+ <=> dTDP-4-dehydro-beta-L-rhamnose + NADPH + H+ (R02777, EC 1.1.1.133). Catalysed by dTDP-4-dehydrorhamnose reductase: lhe_0430.

## Reaction sequence 12
1) Dimethylallyl diphosphate + Isopentenyl diphosphate <=> Geranyl diphosphate. Dimethylallyl diphosphate + Isopentenyl diphosphate <=> Diphosphate + Geranyl diphosphate (R01658, EC 2.5.1.1). Catalysed by geranylgeranyl diphosphate synthase, type II: lhe_1334.
2) Geranyl diphosphate + Isopentenyl diphosphate <=> trans,trans-Farnesyl diphosphate. Geranyl diphosphate + Isopentenyl diphosphate <=> Diphosphate + trans,trans-Farnesyl diphosphate (R02003, EC 2.5.1.10). Catalysed by geranylgeranyl diphosphate synthase, type II: lhe_1334.
3) trans,trans-Farnesyl diphosphate + Isopentenyl diphosphate <=> Geranylgeranyl diphosphate. trans,trans-Farnesyl diphosphate + Isopentenyl diphosphate <=> Diphosphate + Geranylgeranyl diphosphate (R02061, EC 2.5.1.29). Catalysed by geranylgeranyl diphosphate synthase, type II: lhe_1334.

## Reaction sequence 13
1) L-Serine <=> O-Acetyl-L-serine. L-Serine + Acetyl-CoA <=> O-Acetyl-L-serine + CoA (R00586, EC 2.3.1.30). Catalysed by serine O-acetyltransferase: lhe_0319; serine O-acetyltransferase: lhe_1257.
2) O-Acetyl-L-serine + Hydrogen sulfide <=> L-Cysteine. O-Acetyl-L-serine + Hydrogen sulfide <=> L-Cysteine + Acetate (R00897, EC 2.5.1.47). Catalysed by cysteine synthase: lhe_0317.

## Reaction sequence 14
1) Acetyl-CoA <=> Acetyl phosphate. Acetyl-CoA + Orthophosphate <=> CoA + Acetyl phosphate (R00230, EC 2.3.1.8). Catalysed by phosphate acetyltransferase: lhe_0714.
2) Acetyl phosphate <=> Acetate. ATP + Acetate <=> ADP + Acetyl phosphate (R00315, EC 2.7.2.1). Catalysed by acetate kinase: lhe_0503, lhe_0745, lhe_1066.

## Reaction sequence 15 (genes listed for only part of it)
1) 5-Phospho-alpha-D-ribose 1-diphosphate + L-Glutamine <=> 5-Phosphoribosylamine. 5-Phosphoribosylamine + Diphosphate + L-Glutamate <=> L-Glutamine + 5-Phospho-alpha-D-ribose 1-diphosphate + H2O (R01072, EC 2.4.2.14). Catalysed by amidophosphoribosyltransferase: lhe_1426.
2) 5-Phosphoribosylamine <=> 5'-Phosphoribosylglycinamide. ATP + 5-Phosphoribosylamine + Glycine <=> ADP + Orthophosphate + 5'-Phosphoribosylglycinamide (R04144, EC 6.3.4.13). Catalysed by phosphoribosylamine---glycine ligase: lhe_1423.
3) 5'-Phosphoribosylglycinamide <=> 5'-Phosphoribosyl-N-formylglycinamide. Reaction R04325 or R06974. No gene is listed for this step.
4) 5'-Phosphoribosyl-N-formylglycinamide <=> 2-(Formamido)-N1-(5'-phosphoribosyl)acetamidine. ATP + 5'-Phosphoribosyl-N-formylglycinamide + L-Glutamine + H2O <=> ADP + Orthophosphate + 2-(Formamido)-N1-(5'-phosphoribosyl)acetamidine + L-Glutamate (R04463, EC 6.3.5.3). Catalysed by phosphoribosylformylglycinamidine synthase subunit PurS: lhe_1429; phosphoribosylformylglycinamidine synthase subunit PurQ / glutaminase: lhe_1428; phosphoribosylformylglycinamidine synthase subunit PurL: lhe_1427.
5) 2-(Formamido)-N1-(5'-phosphoribosyl)acetamidine <=> Aminoimidazole ribotide. ATP + 2-(Formamido)-N1-(5'-phosphoribosyl)acetamidine <=> ADP + Orthophosphate + Aminoimidazole ribotide (R04208, EC 6.3.3.1). Catalysed by phosphoribosylformylglycinamidine cyclo-ligase: lhe_1425.
6) Aminoimidazole ribotide <=> 5-Carboxyamino-1-(5-phospho-D-ribosyl)imidazole. ATP + Aminoimidazole ribotide + HCO3- <=> ADP + Orthophosphate + 5-Carboxyamino-1-(5-phospho-D-ribosyl)imidazole (R07404, EC 6.3.4.18). Catalysed by 5-(carboxyamino)imidazole ribonucleotide synthase: lhe_1431.
7) 5-Carboxyamino-1-(5-phospho-D-ribosyl)imidazole <=> 1-(5-Phospho-D-ribosyl)-5-amino-4-imidazolecarboxylate (R07405, EC 5.4.99.18). Catalysed by 5-(carboxyamino)imidazole ribonucleotide mutase: lhe_1432.
8) 1-(5-Phospho-D-ribosyl)-5-amino-4-imidazolecarboxylate <=> 1-(5'-Phosphoribosyl)-5-amino-4-(N-succinocarboxamide)-imidazole. ATP + 1-(5-Phospho-D-ribosyl)-5-amino-4-imidazolecarboxylate + L-Aspartate <=> ADP + Orthophosphate + 1-(5'-Phosphoribosyl)-5-amino-4-(N-succinocarboxamide)-imidazole (R04591, EC 6.3.2.6). Catalysed by phosphoribosylaminoimidazole-succinocarboxamide synthase: lhe_1430.
9) 1-(5'-Phosphoribosyl)-5-amino-4-(N-succinocarboxamide)-imidazole <=> 1-(5'-Phosphoribosyl)-5-amino-4-imidazolecarboxamide. 1-(5'-Phosphoribosyl)-5-amino-4-(N-succinocarboxamide)-imidazole <=> Fumarate + 1-(5'-Phosphoribosyl)-5-amino-4-imidazolecarboxamide (R04559, EC 4.3.2.2). Catalysed by adenylosuccinate lyase: purB (lhe_0233).
10) 1-(5'-Phosphoribosyl)-5-amino-4-imidazolecarboxamide <=> 1-(5'-Phosphoribosyl)-5-formamido-4-imidazolecarboxamide. 10-Formyltetrahydrofolate + 1-(5'-Phosphoribosyl)-5-amino-4-imidazolecarboxamide <=> Tetrahydrofolate + 1-(5'-Phosphoribosyl)-5-formamido-4-imidazolecarboxamide (R04560, EC 2.1.2.3). Catalysed by phosphoribosylaminoimidazolecarboxamide formyltransferase / IMP cyclohydrolase: lhe_1424.
11) 1-(5'-Phosphoribosyl)-5-formamido-4-imidazolecarboxamide <=> IMP. IMP + H2O <=> 1-(5'-Phosphoribosyl)-5-formamido-4-imidazolecarboxamide (R01127, EC 3.5.4.10). Catalysed by phosphoribosylaminoimidazolecarboxamide formyltransferase / IMP cyclohydrolase: lhe_1424.

## Reaction sequence 16 (genes listed for only part of it)
1) beta-D-Glucose 6-phosphate <=> D-Glucono-1,5-lactone 6-phosphate. Reaction R02736 (lhe_1667), as in step 1 of reaction sequence 6. Alternatively: Reaction R10907 (lhe_1667), as in step 1 of reaction sequence 6.
2) D-Glucono-1,5-lactone 6-phosphate <=> 6-Phospho-D-gluconate. Reaction R02035 (lhe_0668), as in step 2 of reaction sequence 6.
3) 6-Phospho-D-gluconate <=> D-Ribulose 5-phosphate. Reaction R01528 (lhe_1923), as in step 3 of reaction sequence 6. Alternatively: Reaction R10221 (lhe_1923), as in step 3 of reaction sequence 6.
4) D-Ribulose 5-phosphate <=> D-Xylulose 5-phosphate (R01529, EC 5.1.3.1). Catalysed by ribulose-phosphate 3-epimerase: lhe_1322.
5) From the product of step 3: D-Ribulose 5-phosphate <=> D-Ribose 5-phosphate. D-Ribose 5-phosphate <=> D-Ribulose 5-phosphate (R01056, EC 5.3.1.6). Catalysed by ribose 5-phosphate isomerase A: lhe_0601.
6) D-Ribose 5-phosphate + D-Xylulose 5-phosphate <=> Sedoheptulose 7-phosphate + D-Glyceraldehyde 3-phosphate. Reaction R01641. No gene is listed for this step.
7) Sedoheptulose 7-phosphate + D-Glyceraldehyde 3-phosphate <=> D-Erythrose 4-phosphate + D-Fructose 6-phosphate. Reaction R08575. No gene is listed for this step.
8) D-Erythrose 4-phosphate + D-Xylulose 5-phosphate <=> D-Fructose 6-phosphate + D-Glyceraldehyde 3-phosphate. Reaction R01067. No gene is listed for this step.
9) D-Fructose 6-phosphate <=> alpha-D-Glucose 6-phosphate. alpha-D-Glucose 6-phosphate <=> D-Fructose 6-phosphate (R13199, EC 5.3.1.9). Catalysed by glucose-6-phosphate isomerase: lhe_0755.
10) alpha-D-Glucose 6-phosphate <=> beta-D-Glucose 6-phosphate (R02739, EC 5.3.1.9). Catalysed by glucose-6-phosphate isomerase: lhe_0755.

## Reaction sequence 17 (genes listed for only part of it)
1) alpha-D-Glucose <=> alpha-D-Glucose 6-phosphate. Reaction R01786 or R02189 or R09085. No gene is listed for this step.
2) alpha-D-Glucose 6-phosphate <=> D-Fructose 6-phosphate. Reaction R13199 (lhe_0755), as in step 9 of reaction sequence 16.
3) D-Fructose 6-phosphate <=> D-Fructose 1,6-bisphosphate. ATP + D-Fructose 6-phosphate <=> ADP + D-Fructose 1,6-bisphosphate (R00756, EC 2.7.1.11). Catalysed by 6-phosphofructokinase 1: lhe_0956.
4) D-Fructose 1,6-bisphosphate <=> Glycerone phosphate + D-Glyceraldehyde 3-phosphate (R01068, EC 4.1.2.13). Catalysed by fructose-bisphosphate aldolase, class II: lhe_1565.
5) Glycerone phosphate <=> D-Glyceraldehyde 3-phosphate. Reaction R01015 (lhe_0710), as in step 1 of reaction sequence 5.

Name of this pathway: Metabolic pathways - Lactobacillus helveticus CNRZ32
KEGG pathway lhv01100
Class: Pathway map
